Glycerophospholipid metabolism in Helicobacter pylori HP260AFi (part 1 of 2)
Subsystem of AGORA2 Helicobacter pylori HP260AFi, a genome-scale metabolic model of Helicobacter pylori HP260AFi, version 2.01. It holds 148 reactions and 32 genes.
Reactions are grouped by the subsystem they have in other AGORA2 strains.

1. S-adenosylhomocysteine nucleosidase (AHCYSNS), EC 3.2.2.9
   S-Adenosyl-L-homocysteine + Water => Adenine + S-Ribosyl-L-homocysteine  (cytoplasm)

2. 14-methyl-hexa-decanoyl-ACP[acyl-carrier-protein] transferase (AIHPDCOATA), EC 2.3.1.180
   14-methyl-hexa-decanoyl-ACP + Coenzyme A <=> acyl carrier protein + fa12coa,Anteiso-C17:0 CoA Anteisoheptadecanoyl-CoA  (cytoplasm)
   Genes: WP_001952736.1 or HMPREF1448_RS03945

3. 2-methylbutanoyl-CoA[acyl-carrier-protein] transferase (2MBCOATA), EC 2.3.1.180
   2-methylbutanoyl-CoA(4-) + acyl carrier protein <=> 2-methylbutanoyl-ACP,2-methylbutyryl-ACP + Coenzyme A  (cytoplasm)
   Genes: WP_001952736.1 or HMPREF1448_RS03945

4. 12-methyl-tetra-decanoyl-ACP[acyl-carrier-protein] transferase (AIPDCOATA), EC 2.3.1.180
   12-methyl-tetra-decanoyl-ACP + Coenzyme A <=> acyl carrier protein + fa4coa,Anteiso-C15:0 CoA Anteisopentadecanoyl-CoA  (cytoplasm)
   Genes: WP_001952736.1 or HMPREF1448_RS03945

5. 2-methylpropionyl-CoA[acyl-carrier-protein] transferase (IBCOATA), EC 2.3.1.180
   acyl carrier protein + isobutyryl-CoA(4-) <=> 2-methylpropionyl-ACP,isobutyryl-ACP + Coenzyme A  (cytoplasm)
   Genes: WP_001952736.1 or HMPREF1448_RS03945

6. 14-methyl-pentadecanoyl-ACP[acyl-carrier-protein] transferase (IHDCOATA), EC 2.3.1.180
   14-methyl-pentadecanoyl-ACP + Coenzyme A <=> acyl carrier protein + fa6coa,Iso-C16:0 CoA Isohexadecanoyl-CoA  (cytoplasm)
   Genes: WP_001952736.1 or HMPREF1448_RS03945

7. 15-methyl-hexa-decanoyl-ACP[acyl-carrier-protein] transferase (IHPDCOATA), EC 2.3.1.180
   15-methyl-hexa-decanoyl-ACP + Coenzyme A <=> acyl carrier protein + fa11coa, Iso-C17:0 CoA Isoheptadecanoyl-CoA  (cytoplasm)
   Genes: HMPREF1448_RS03945 or WP_001952736.1

8. 13-methyl-tetra-decanoyl-ACP[acyl-carrier-protein] transferase (IPDCOATA), EC 2.3.1.180
   13-methyl-tetra-decanoyl-ACP + Coenzyme A <=> acyl carrier protein + fa3coa,Iso-C15:0 CoA Isopentadecanoyl-CoA  (cytoplasm)
   Genes: HMPREF1448_RS03945 or WP_001952736.1

9. 12-methyl-tridecanoyl-ACP[acyl-carrier-protein] transferase (ITDCOATA), EC 2.3.1.180
   12-methyl-tridecanoyl-ACP + Coenzyme A <=> acyl carrier protein + fa1coa,Iso-C14:0 CoA Isotetradecanoyl-CoA  (cytoplasm)
   Genes: WP_001952736.1 or HMPREF1448_RS03945

10. 3-methylbutanoyl-CoA[acyl-carrier-protein] transferase (IVCOATA), EC 2.3.1.180
   acyl carrier protein + Isovaleryl-CoA <=> 3-methylbutanoyl-ACP,isovaleryl-ACP + Coenzyme A  (cytoplasm)
   Genes: WP_001952736.1 or HMPREF1448_RS03945

11. Malonyl CoAacyl carrier protein S malonyltransferase (MACPMT)
   acyl carrier protein + Malonyl-CoA => Coenzyme A + Malonyl-[acyl-carrier protein]  (cytoplasm)
   Genes: WP_001952736.1 or HMPREF1448_RS03945

12. hexadecanoyl-ACP[acyl-carrier-protein] transferase (PMTCOATA), EC 2.3.1.180
   Coenzyme A + Palmitoyl-ACP (n-C16:0ACP) <=> acyl carrier protein + Palmitoyl-CoA (n-C16:0CoA)  (cytoplasm)
   Genes: HMPREF1448_RS03945 or WP_001952736.1

13. stearyl-ACP[acyl-carrier-protein] transferase (STCOATA), EC 2.3.1.180
   Coenzyme A + Octadecanoyl-ACP (n-C18:0ACP) <=> acyl carrier protein + Stearoyl-CoA (n-C18:0CoA)  (cytoplasm)
   Genes: HMPREF1448_RS03945 or WP_001952736.1

14. tetradecanoyl-ACP[acyl-carrier-protein] transferase (TDCOATA), EC 2.3.1.180
   Coenzyme A + Myristoyl-ACP (n-C14:0ACP) <=> acyl carrier protein + Tetradecanoyl-CoA (n-C14:0CoA)  (cytoplasm)
   Genes: WP_001952736.1 or HMPREF1448_RS03945

15. myristoyl-1-acylglycerol-3-phosphate O-acyltransferase (ACOAAGPAT140), EC 2.3.1.51
   1-tetradecanoyl-sn-glycerol 3-phosphate + Tetradecanoyl-CoA (n-C14:0CoA) => Coenzyme A + 1,2-ditetradecanoyl-sn-glycerol 3-phosphate  (cytoplasm)
   Genes: WP_000841244.1 or HMPREF1448_RS09580

16. CDP-diacylglycerol synthetase (n-C14:0) (DASYN140), EC 2.7.7.41
   CTP + proton + 1,2-ditetradecanoyl-sn-glycerol 3-phosphate => CDP-1,2-ditetradecanoylglycerol + Diphosphate  (cytoplasm)
   Genes: WP_000656951.1 or HMPREF1448_RS06495

17. CDP-Diacylglycerol pyrophostatase (n-C14:0) (CDAPPA140), EC 3.6.1.26
   CDP-1,2-ditetradecanoylglycerol + Water => CMP + 2 proton + 1,2-ditetradecanoyl-sn-glycerol 3-phosphate  (cytoplasm)
   Genes: HMPREF1448_RS04755

18. Phosphatidylglycerol synthase (n-C14:0) (PGSA140), EC 2.7.8.5
   CDP-1,2-ditetradecanoylglycerol + Glycerol 3-phosphate => CMP + proton + Phosphatidylglycerophosphate (ditetradecanoyl, n-C14:0)  (cytoplasm)
   Genes: WP_025448810.1 or HMPREF1448_RS0102190

19. phosphatidylglycerol phosphate phosphatase (n-C14:0) (PGPP140), EC 3.1.3.27
   Water + Phosphatidylglycerophosphate (ditetradecanoyl, n-C14:0) => Phosphatidylglycerol (ditetradecanoyl, n-C14:0) + hydrogenphosphate  (cytoplasm)
   Genes: WP_001952643.1 or HMPREF1448_RS08690

20. myristoyl-cardiolipin synthase (CLPNS140), EC 2.7.8.-
   2 Phosphatidylglycerol (ditetradecanoyl, n-C14:0) <=> cardiolipin (tetratetradecanoyl, n-C14:0) + Glycerol  (cytoplasm)
   Genes: HMPREF1448_RS06620

21. palmitoyl-cardiolipin synthase (CLPNS160), EC 2.7.8.-
   2 Phosphatidylglycerol (dihexadecanoyl, n-C16:0) <=> cardiolipin (tetrahexadecanoyl, n-C16:0) + Glycerol  (cytoplasm)
   Genes: HMPREF1448_RS06620

22. stearoyl-cardiolipin synthase (CLPNS180), EC 2.7.8.-
   2 Phosphatidylglycerol (dioctadecanoyl, n-C18:0) <=> cardiolipin (tetraoctadecanoyl, n-C18:0) + Glycerol  (cytoplasm)
   Genes: HMPREF1448_RS06620

23. anteisopentadecanoyl-cardiolipin synthase (CLPNSAI15), EC 2.7.8.-
   2 Phosphatidylglycerol (12-methyl-tetradecanoyl, anteiso-C15) <=> cardiolipin (12-methyl-tetradecanoyl, anteiso-C15) + Glycerol  (cytoplasm)
   Genes: HMPREF1448_RS06620

24. anteisoheptadecanoyl-cardiolipin synthase (CLPNSAI17), EC 2.7.8.-
   2 Phosphatidylglycerol (14-methyl-hexadecanoyl, anteiso-C17) <=> cardiolipin (14-methyl-hexadecanoyl, anteiso-C17) + Glycerol  (cytoplasm)
   Genes: HMPREF1448_RS06620

25. isotetradecanoyl-cardiolipin synthase (CLPNSI14), EC 2.7.8.-
   2 Phosphatidylglycerol (12-methyltridecanoyl, iso-C14) <=> cardiolipin (12-methyl-tridecanoyl, iso-C14) + Glycerol  (cytoplasm)
   Genes: HMPREF1448_RS06620

26. isopentadecanoyl-cardiolipin synthase (CLPNSI15), EC 2.7.8.-
   2 Phosphatidylglycerol (13-methyltetradecanoyl, iso-C15) <=> cardiolipin (13-methyl-tetradecanoyl, iso-C15) + Glycerol  (cytoplasm)
   Genes: HMPREF1448_RS06620

27. isohexadecanoyl-cardiolipin synthase (CLPNSI16), EC 2.7.8.-
   2 Phosphatidylglycerol (14-methylpentadecanoyl, iso-C16) <=> cardiolipin (14-methyl-pentadecanoyl, iso-C16) + Glycerol  (cytoplasm)
   Genes: HMPREF1448_RS06620

28. isoheptadecanoyl-cardiolipin synthase (CLPNSI17), EC 2.7.8.-
   2 Phosphatidylglycerol (15-methyl-hexadecanoyl, iso-C17) <=> cardiolipin (15-methyl-hexadecanoyl, iso-C17) + Glycerol  (cytoplasm)
   Genes: HMPREF1448_RS06620

29. Phosphatidylserine syntase (n-C14:0) (PSSA140), EC 2.7.8.8
   CDP-1,2-ditetradecanoylglycerol + L-serine => CMP + proton + phosphatidylserine (ditetradecanoyl, n-C14:0)  (cytoplasm)
   Genes: HMPREF1448_RS07665 or WP_001122222.1

30. Phosphatidylserine decarboxylase (n-C14:0) (PSD140), EC 4.1.1.65
   proton + phosphatidylserine (ditetradecanoyl, n-C14:0) => Carbon dioxide + phosphatidylethanolamine (ditetradecanoyl, n-C14:0)  (cytoplasm)
   Genes: WP_001951966.1

31. stearoyl-1-acylglycerol-3-phosphate O-acyltransferase (ACOAAGPAT180), EC 2.3.1.51
   1-octadecanoyl-sn-glycerol 3-phosphate + Stearoyl-CoA (n-C18:0CoA) => Coenzyme A + 1,2-dioctadecanoyl-sn-glycerol 3-phosphate  (cytoplasm)
   Genes: WP_000841244.1 or HMPREF1448_RS09580

32. CDP-diacylglycerol synthetase (n-C18:0) (DASYN180), EC 2.7.7.41
   CTP + proton + 1,2-dioctadecanoyl-sn-glycerol 3-phosphate => CDP-1,2-dioctadecanoylglycerol + Diphosphate  (cytoplasm)
   Genes: WP_000656951.1 or HMPREF1448_RS06495

33. CDP-Diacylglycerol pyrophostatase (n-C18:0) (CDAPPA180), EC 3.6.1.26
   CDP-1,2-dioctadecanoylglycerol + Water => CMP + 2 proton + 1,2-dioctadecanoyl-sn-glycerol 3-phosphate  (cytoplasm)
   Genes: HMPREF1448_RS04755

34. Phosphatidylglycerol synthase (n-C18:0) (PGSA180), EC 2.7.8.5
   CDP-1,2-dioctadecanoylglycerol + Glycerol 3-phosphate => CMP + proton + Phosphatidylglycerophosphate (dioctadecanoyl, n-C18:0)  (cytoplasm)
   Genes: HMPREF1448_RS0102190 or WP_025448810.1

35. phosphatidylglycerol phosphate phosphatase (n-C18:0) (PGPP180), EC 3.1.3.27
   Water + Phosphatidylglycerophosphate (dioctadecanoyl, n-C18:0) => Phosphatidylglycerol (dioctadecanoyl, n-C18:0) + hydrogenphosphate  (cytoplasm)
   Genes: WP_001952643.1 or HMPREF1448_RS08690

36. Phosphatidylserine syntase (n-C18:0) (PSSA180), EC 2.7.8.8
   CDP-1,2-dioctadecanoylglycerol + L-serine => CMP + proton + phosphatidylserine (dioctadecanoyl, n-C18:0)  (cytoplasm)
   Genes: WP_001122222.1 or HMPREF1448_RS07665

37. Phosphatidylserine decarboxylase (n-C18:0) (PSD180), EC 4.1.1.65
   proton + phosphatidylserine (dioctadecanoyl, n-C18:0) => Carbon dioxide + phosphatidylethanolamine (dioctadecanoyl, n-C18:0)  (cytoplasm)
   Genes: WP_001951966.1

38. palmitoyl-1-acylglycerol-3-phosphate O-acyltransferase (ACOAAGPAT160), EC 2.3.1.51
   1-hexadecanoyl-sn-glycerol 3-phosphate + Palmitoyl-CoA (n-C16:0CoA) => Coenzyme A + 1,2-dihexadecanoyl-sn-glycerol 3-phosphate  (cytoplasm)
   Genes: HMPREF1448_RS09580 or WP_000841244.1

39. CDP-diacylglycerol synthetase (n-C16:0) (DASYN160), EC 2.7.7.41
   CTP + proton + 1,2-dihexadecanoyl-sn-glycerol 3-phosphate => CDP-1,2-dihexadecanoylglycerol + Diphosphate  (cytoplasm)
   Genes: HMPREF1448_RS06495 or WP_000656951.1

40. CDP-Diacylglycerol pyrophostatase (n-C16:0) (CDAPPA160), EC 3.6.1.26
   CDP-1,2-dihexadecanoylglycerol + Water => CMP + 2 proton + 1,2-dihexadecanoyl-sn-glycerol 3-phosphate  (cytoplasm)
   Genes: HMPREF1448_RS04755

41. Phosphatidylglycerol synthase (n-C16:0) (PGSA160), EC 2.7.8.5
   CDP-1,2-dihexadecanoylglycerol + Glycerol 3-phosphate => CMP + proton + Phosphatidylglycerophosphate (dihexadecanoyl, n-C16:0)  (cytoplasm)
   Genes: WP_025448810.1 or HMPREF1448_RS0102190

42. phosphatidylglycerol phosphate phosphatase (n-C16:0) (PGPP160), EC 3.1.3.27
   Water + Phosphatidylglycerophosphate (dihexadecanoyl, n-C16:0) => Phosphatidylglycerol (dihexadecanoyl, n-C16:0) + hydrogenphosphate  (cytoplasm)
   Genes: WP_001952643.1 or HMPREF1448_RS08690

43. Phosphatidylserine syntase (n-C16:0) (PSSA160), EC 2.7.8.8
   CDP-1,2-dihexadecanoylglycerol + L-serine => CMP + proton + phosphatidylserine (dihexadecanoyl, n-C16:0)  (cytoplasm)
   Genes: WP_001122222.1 or HMPREF1448_RS07665

44. Phosphatidylserine decarboxylase (n-C16:0) (PSD160), EC 4.1.1.65
   proton + phosphatidylserine (dihexadecanoyl, n-C16:0) => Carbon dioxide + phosphatidylethanolamine (dihexadecanoyl, n-C16:0)  (cytoplasm)
   Genes: WP_001951966.1

45. isotetradecanoyl-1-acylglycerol-3-phosphate O-acyltransferase (ACOAAGPATI14), EC 2.3.1.51
   1-isotetradecanoyl-sn-glycerol 3-phosphate (12-methyl-tridecanoyl, iso-C14) + fa1coa,Iso-C14:0 CoA Isotetradecanoyl-CoA => Coenzyme A + proton + 1,2-diisotetradecanoyl-sn-glycerol 3-phosphate (12-methyl-tridecanoyl, iso-C14)  (cytoplasm)
   Genes: WP_000841244.1 or HMPREF1448_RS09580

46. isotetradecanoyl-phosphatidate cytidylyltransferase (DASYNI14), EC 2.7.7.41
   CTP + proton + 1,2-diisotetradecanoyl-sn-glycerol 3-phosphate (12-methyl-tridecanoyl, iso-C14) => CDP-1,2-diisotetradecanoylglycerol (12-methyl-tridecanoyl, iso-C14) + Diphosphate  (cytoplasm)
   Genes: WP_000656951.1 or HMPREF1448_RS06495

47. isotetradecanoyl-CDPdiacylglycerolsn-glycerol-3-phosphate 3-phosphatidyltransferase (PGSAI14), EC 2.7.8.5
   CDP-1,2-diisotetradecanoylglycerol (12-methyl-tridecanoyl, iso-C14) + Glycerol 3-phosphate => CMP + proton + Phosphatidylglycerophosphate (12-methyltridecanoyl, iso-C14)  (cytoplasm)
   Genes: WP_025448810.1 or HMPREF1448_RS0102190

48. isotetradecanoyl-Phosphatidylglycerophosphate phosphohydrolase (PGPPI14), EC 3.1.3.27
   Water + Phosphatidylglycerophosphate (12-methyltridecanoyl, iso-C14) => Phosphatidylglycerol (12-methyltridecanoyl, iso-C14) + hydrogenphosphate  (cytoplasm)
   Genes: HMPREF1448_RS08690 or WP_001952643.1

49. isotetradecanoyl-CDPdiacylglycerol-serine O-phosphatidyltransferase (PSSAI14), EC 2.7.8.8
   CDP-1,2-diisotetradecanoylglycerol (12-methyl-tridecanoyl, iso-C14) + L-serine => CMP + proton + Phosphatidylserine (12-methyl-tridecanoyl, iso-C14)  (cytoplasm)
   Genes: HMPREF1448_RS07665 or WP_001122222.1

50. isotetradecanoyl-phosphatidylserine decarboxylase (PSDI14), EC 4.1.1.65
   proton + Phosphatidylserine (12-methyl-tridecanoyl, iso-C14) => Carbon dioxide + Phosphatidylethanolamine (12-methyl-tridecanoyl, iso-C14)  (cytoplasm)
   Genes: WP_001951966.1

51. isotetradecanoyl-glycerol-3-phosphate O-acyltransferase (G3PATI14), EC 2.3.1.15
   Glycerol 3-phosphate + proton + fa1coa,Iso-C14:0 CoA Isotetradecanoyl-CoA => 1-isotetradecanoyl-sn-glycerol 3-phosphate (12-methyl-tridecanoyl, iso-C14) + Coenzyme A  (cytoplasm)
   Genes: WP_025448777.1 or (HMPREF1448_RS06565 and HMPREF1448_RS06080)

52. isopentadecanoyl-1-acylglycerol-3-phosphate O-acyltransferase (ACOAAGPATI15), EC 2.3.1.51
   1-isopentadecanoyl-sn-glycerol 3-phosphate (13-methyl-tetradecanoyl, iso-C15) + fa3coa,Iso-C15:0 CoA Isopentadecanoyl-CoA => Coenzyme A + proton + 1,2-diisopentadecanoyl-sn-glycerol 3-phosphate (13-methyl-tetradecanoyl, iso-C15)  (cytoplasm)
   Genes: WP_000841244.1 or HMPREF1448_RS09580

53. isopentadecanoyl-phosphatidate cytidylyltransferase (DASYNI15), EC 2.7.7.41
   CTP + proton + 1,2-diisopentadecanoyl-sn-glycerol 3-phosphate (13-methyl-tetradecanoyl, iso-C15) => CDP-1,2-diisopentadecanoylglycerol (13-methyl-tetradecanoyl, iso-C15) + Diphosphate  (cytoplasm)
   Genes: WP_000656951.1 or HMPREF1448_RS06495

54. isopentadecanoyl-CDPdiacylglycerolsn-glycerol-3-phosphate 3-phosphatidyltransferase (PGSAI15), EC 2.7.8.5
   CDP-1,2-diisopentadecanoylglycerol (13-methyl-tetradecanoyl, iso-C15) + Glycerol 3-phosphate => CMP + proton + Phosphatidylglycerophosphate (13-methyltetradecanoyl, iso-C15)  (cytoplasm)
   Genes: HMPREF1448_RS0102190 or WP_025448810.1

55. isopentadecanoyl-Phosphatidylglycerophosphate phosphohydrolase (PGPPI15), EC 3.1.3.27
   Water + Phosphatidylglycerophosphate (13-methyltetradecanoyl, iso-C15) => Phosphatidylglycerol (13-methyltetradecanoyl, iso-C15) + hydrogenphosphate  (cytoplasm)
   Genes: WP_001952643.1 or HMPREF1448_RS08690

56. isopentadecanoyl-CDPdiacylglycerol-serine O-phosphatidyltransferase (PSSAI15), EC 2.7.8.8
   CDP-1,2-diisopentadecanoylglycerol (13-methyl-tetradecanoyl, iso-C15) + L-serine => CMP + proton + Phosphatidylserine (13-methyl-tetradecanoyl, iso-C15)  (cytoplasm)
   Genes: HMPREF1448_RS07665 or WP_001122222.1

57. isopentadecanoyl-phosphatidylserine decarboxylase (PSDI15), EC 4.1.1.65
   proton + Phosphatidylserine (13-methyl-tetradecanoyl, iso-C15) => Carbon dioxide + Phosphatidylethanolamine (13-methyl-tetradecanoyl, iso-C15)  (cytoplasm)
   Genes: WP_001951966.1

58. isopentadecanoyl-glycerol-3-phosphate O-acyltransferase (G3PATI15), EC 2.3.1.15
   Glycerol 3-phosphate + proton + fa3coa,Iso-C15:0 CoA Isopentadecanoyl-CoA => 1-isopentadecanoyl-sn-glycerol 3-phosphate (13-methyl-tetradecanoyl, iso-C15) + Coenzyme A  (cytoplasm)
   Genes: WP_025448777.1 or (HMPREF1448_RS06565 and HMPREF1448_RS06080)

59. isoheptadecanoyl-1-acylglycerol-3-phosphate O-acyltransferase (ACOAAGPATI17), EC 2.3.1.51
   1-isoheptadecanoyl-sn-glycerol 3-phosphate (15-methyl-hexadecanoyl, iso-C17) + fa11coa, Iso-C17:0 CoA Isoheptadecanoyl-CoA => Coenzyme A + 1,2-diisoheptadecanoyl-sn-glycerol 3-phosphate (15-methyl-hexadecanoyl, iso-C17)  (cytoplasm)
   Genes: WP_000841244.1 or HMPREF1448_RS09580

60. isoheptadecanoyl-phosphatidate cytidylyltransferase (DASYNI17), EC 2.7.7.41
   CTP + proton + 1,2-diisoheptadecanoyl-sn-glycerol 3-phosphate (15-methyl-hexadecanoyl, iso-C17) => CDP-1,2-diisoheptadecanoylglycerol (15-methyl-hexadecanoyl, iso-C17) + Diphosphate  (cytoplasm)
   Genes: WP_000656951.1 or HMPREF1448_RS06495

61. isoheptadecanoyl-CDPdiacylglycerolsn-glycerol-3-phosphate 3-phosphatidyltransferase (PGSAI17), EC 2.7.8.5
   CDP-1,2-diisoheptadecanoylglycerol (15-methyl-hexadecanoyl, iso-C17) + Glycerol 3-phosphate => CMP + proton + Phosphatidylglycerophosphate (15-methyl-hexadecanoyl, iso-C17)  (cytoplasm)
   Genes: HMPREF1448_RS0102190 or WP_025448810.1

62. isoheptadecanoyl-Phosphatidylglycerophosphate phosphohydrolase (PGPPI17), EC 3.1.3.27
   Water + Phosphatidylglycerophosphate (15-methyl-hexadecanoyl, iso-C17) => Phosphatidylglycerol (15-methyl-hexadecanoyl, iso-C17) + hydrogenphosphate  (cytoplasm)
   Genes: WP_001952643.1 or HMPREF1448_RS08690

63. isoheptadecanoyl-CDPdiacylglycerol-serine O-phosphatidyltransferase (PSSAI17), EC 2.7.8.8
   CDP-1,2-diisoheptadecanoylglycerol (15-methyl-hexadecanoyl, iso-C17) + L-serine => CMP + proton + Phosphatidylserine (15-methyl-hexadecanoyl, iso-C17)  (cytoplasm)
   Genes: HMPREF1448_RS07665 or WP_001122222.1

64. isoheptadecanoyl-phosphatidylserine decarboxylase (PSDI17), EC 4.1.1.65
   proton + Phosphatidylserine (15-methyl-hexadecanoyl, iso-C17) => Carbon dioxide + Phosphatidylethanolamine (15-methyl-hexadecanoyl, iso-C17)  (cytoplasm)
   Genes: WP_001951966.1

65. isoheptadecanoyl-glycerol-3-phosphate O-acyltransferase (G3PATI17), EC 2.3.1.15
   Glycerol 3-phosphate + fa11coa, Iso-C17:0 CoA Isoheptadecanoyl-CoA => 1-isoheptadecanoyl-sn-glycerol 3-phosphate (15-methyl-hexadecanoyl, iso-C17) + Coenzyme A  (cytoplasm)
   Genes: WP_025448777.1 or (HMPREF1448_RS06080 and HMPREF1448_RS06565)

66. isohexadecanoyl-1-acylglycerol-3-phosphate O-acyltransferase (ACOAAGPATI16), EC 2.3.1.51
   1-isohexadecanoyl-sn-glycerol 3-phosphate (14-methyl-pentadecanoyl, iso-C16) + fa6coa,Iso-C16:0 CoA Isohexadecanoyl-CoA => Coenzyme A + proton + 1,2-diisohexadecanoyl-sn-glycerol 3-phosphate (14-methyl-pentadecanoyl, iso-C16)  (cytoplasm)
   Genes: HMPREF1448_RS09580 or WP_000841244.1

67. isohexadecanoyl-phosphatidate cytidylyltransferase (DASYNI16), EC 2.7.7.41
   CTP + proton + 1,2-diisohexadecanoyl-sn-glycerol 3-phosphate (14-methyl-pentadecanoyl, iso-C16) => CDP-1,2-diisohexadecanoylglycerol (14-methyl-pentadecanoyl, iso-C16) + Diphosphate  (cytoplasm)
   Genes: WP_000656951.1 or HMPREF1448_RS06495

68. isohexadecanoyl-CDPdiacylglycerolsn-glycerol-3-phosphate 3-phosphatidyltransferase (PGSAI16), EC 2.7.8.5
   CDP-1,2-diisohexadecanoylglycerol (14-methyl-pentadecanoyl, iso-C16) + Glycerol 3-phosphate => CMP + proton + Phosphatidylglycerophosphate (14-methylpentadecanoyl, iso-C16)  (cytoplasm)
   Genes: HMPREF1448_RS0102190 or WP_025448810.1

69. isohexadecanoyl-Phosphatidylglycerophosphate phosphohydrolase (PGPPI16), EC 3.1.3.27
   Water + Phosphatidylglycerophosphate (14-methylpentadecanoyl, iso-C16) => Phosphatidylglycerol (14-methylpentadecanoyl, iso-C16) + hydrogenphosphate  (cytoplasm)
   Genes: WP_001952643.1 or HMPREF1448_RS08690

70. isohexadecanoyl-CDPdiacylglycerol-serine O-phosphatidyltransferase (PSSAI16), EC 2.7.8.8
   CDP-1,2-diisohexadecanoylglycerol (14-methyl-pentadecanoyl, iso-C16) + L-serine => CMP + proton + Phosphatidylserine (14-methyl-pentadecanoyl, iso-C16)  (cytoplasm)
   Genes: WP_001122222.1 or HMPREF1448_RS07665

71. isohexadecanoyl-phosphatidylserine decarboxylase (PSDI16), EC 4.1.1.65
   proton + Phosphatidylserine (14-methyl-pentadecanoyl, iso-C16) => Carbon dioxide + Phosphatidylethanolamine (14-methyl-pentadecanoyl, iso-C16)  (cytoplasm)
   Genes: WP_001951966.1

72. isohexadecanoyl-glycerol-3-phosphate O-acyltransferase (G3PATI16), EC 2.3.1.15
   Glycerol 3-phosphate + proton + fa6coa,Iso-C16:0 CoA Isohexadecanoyl-CoA => 1-isohexadecanoyl-sn-glycerol 3-phosphate (14-methyl-pentadecanoyl, iso-C16) + Coenzyme A  (cytoplasm)
   Genes: WP_025448777.1 or (HMPREF1448_RS06080 and HMPREF1448_RS06565)

73. anteisopentadecanoyl-1-acylglycerol-3-phosphate O-acyltransferase (ACOAAGPATAI15), EC 2.3.1.51
   1-anteisopentadecanoyl-sn-glycerol 3-phosphate (12-methyl-tetradecanoyl, anteiso-C15) + fa4coa,Anteiso-C15:0 CoA Anteisopentadecanoyl-CoA => Coenzyme A + proton + 1,2-dianteisopentadecanoyl-sn-glycerol 3-phosphate (12-methyl-tetradecanoyl, anteiso-C15)  (cytoplasm)
   Genes: HMPREF1448_RS09580 or WP_000841244.1

74. anteisopentadecanoyl-phosphatidate cytidylyltransferase (DASYNAI15), EC 2.7.7.41
   CTP + proton + 1,2-dianteisopentadecanoyl-sn-glycerol 3-phosphate (12-methyl-tetradecanoyl, anteiso-C15) => CDP-1,2-dianteisopentadecanoylglycerol (12-methyl-tetradecanoyl, anteiso-C15) + Diphosphate  (cytoplasm)
   Genes: WP_000656951.1 or HMPREF1448_RS06495